One subsystem of Path2Models BMID000000141926, a genome-scale metabolic model of Mycobacterium sp. (strain KMS): 8 reactions and 16 genes.
The model assigns no subsystems; reactions are grouped by the KEGG pathway of their KEGG reaction, so a group may be only a fragment of its pathway. Arrows are two-way because the pipeline did not curate directions.

1. D-glyceraldehyde-3-phosphate aldose-ketose-isomerase, EC 5.3.1.1
   glycerone phosphate <-> D-glyceraldehyde 3-phosphate  (intracellular)
   Genes: Mkms_2452 or MetaCyc_GH4X_2469_MONOMER
   KEGG R01015

2. 1D-myo-inositol-3-phosphate lyase (isomerizing), EC 5.5.1.4
   beta-D-glucose 6-phosphate(2-) <-> 1D-myo-inositol 3-phosphate(2-)  (intracellular)
   Genes: Mkms_5465 or MetaCyc_GH4X_5522_MONOMER
   KEGG R07324

3. 1D-myo-Inositol 3-phosphate phosphohydrolase, EC 3.1.3.25
   H2O + 1D-myo-inositol 3-phosphate(2-) <-> myo-inositol + phosphate  (intracellular)
   Genes: Mkms_2233 or Mkms_2469 or Mkms_3117 or MetaCyc_GH4X_3140_MONOMER or MetaCyc_GH4X_3239_MONOMER or MetaCyc_GH4X_4030_MONOMER or MetaCyc_GH4X_2246_MONOMER or MetaCyc_GH4X_2486_MONOMER
   KEGG R01187

4. 1D-myo-Inositol 4-phosphate phosphohydrolase, EC 3.1.3.25
   H2O + 1D-myo-inositol 4-phosphate(2-) <-> myo-inositol + phosphate  (intracellular)
   Genes: Mkms_2233 or Mkms_2469 or Mkms_3117 or MetaCyc_GH4X_2246_MONOMER or MetaCyc_GH4X_2486_MONOMER
   KEGG R01186

5. 1D-myo-Inositol 1-phosphate phosphohydrolase, EC 3.1.3.25
   H2O + 1D-myo-inositol 1-phosphate(2-) <-> myo-inositol + phosphate  (intracellular)
   Genes: Mkms_2233 or Mkms_2469 or Mkms_3117 or MetaCyc_GH4X_3140_MONOMER or MetaCyc_GH4X_3239_MONOMER or MetaCyc_GH4X_4030_MONOMER
   KEGG R01185

6. CDP-diacylglycerol:myo-inositol 3-phosphatidyltransferase, EC 2.7.8.11
   H(+) + CMP + a 1-phosphatidyl-1D-myo-inositol <-> myo-inositol + a CDP-diacylglycerol  (intracellular)
   Genes: MetaCyc_GH4X_2308_MONOMER
   KEGG R01802

7. 3-Oxopropanoate:NAD+ oxidoreductase (decarboxylating, CoA-acetylating), EC 1.2.1.-, 1.2.1.18, 1.2.1.27
   CoA + 3-oxopropanoate + NAD(+) <-> NADH(2-) + CO(2) + acetyl-CoA(4-)  (intracellular)
   Genes: Mkms_0358 or Mkms_1080 or MetaCyc_GH4X_361_MONOMER
   KEGG R00705

8. 3-Oxopropanoate:NADP+ oxidoreductase (decarboxylating, CoA-acetylating), EC 1.2.1.-, 1.2.1.18
   CO(2) + acetyl-CoA(4-) + NADPH <-> CoA + 3-oxopropanoate + NADP(+)  (intracellular)
   Genes: Mkms_0358 or Mkms_1080
   KEGG R00706

Subsystem: Inositol phosphate metabolism